Cardiolipin Biosynthesis CL(13:0/13:0/i-15:0/16:0) (SMP0225375)

Organism: Homo sapiens
Category: Metabolite Pathway / Metabolic

Summary:
Cardiolipin (CL) is an important component of the inner mitochondrial membrane where it constitutes about 20% of the total lipid composition. It is essential for the optimal function of numerous enzymes that are involved in mitochondrial energy metabolism (Wikipedia). Cardiolipin biosynthesis occurs mainly in the mitochondria, but there also exists an alternative synthesis route for CDP-diacylglycerol that takes place in the endoplasmic reticulum. This second route may supplement this pathway. All membrane-localized enzymes are coloured dark green in the image. First, dihydroxyacetone phosphate (or glycerone phosphate) from glycolysis is used by the cytosolic enzyme glycerol-3-phosphate dehydrogenase [NAD(+)] to synthesize sn-glycerol 3-phosphate. Second, the mitochondrial outer membrane enzyme glycerol-3-phosphate acyltransferase esterifies an acyl-group to the sn-1 position of sn-glycerol 3-phosphate to form 1-acyl-sn-glycerol 3-phosphate (lysophosphatidic acid or LPA). Third, the enzyme 1-acyl-sn-glycerol-3-phosphate acyltransferase converts LPA into phosphatidic acid (PA or 1,2-diacyl-sn-glycerol 3-phosphate) by esterifying an acyl-group to the sn-2 position of the glycerol backbone. PA is then transferred to the inner mitochondrial membrane to continue cardiolipin synthesis. Fourth, magnesium-dependent phosphatidate cytidylyltransferase catalyzes the conversion of PA into CDP-diacylglycerol. Fifth, CDP-diacylglycerol--glycerol-3-phosphate 3-phosphatidyltransferase synthesizes phosphatidylglycerophosphate (PGP). Sixth, phosphatidylglycerophosphatase and protein-tyrosine phosphatase dephosphorylates PGP to form phosphatidylglycerol (PG). Last, cardiolipin synthase catalyzes the synthesis of cardiolipin by transferring a phosphatidyl group from a second CDP-diacylglycerol to PG. It requires a divalent metal cation cofactor.

Reactions among these elements:
1. Dihydroxyacetone phosphate + NADH => Glycerol 3-phosphate + NAD; catalyst: Glycerol-3-phosphate dehydrogenase [NAD(+)], cytoplasmic (GPD1)

Proteins:
Glycerol-3-phosphate dehydrogenase [NAD(+)], cytoplasmic (GPD1, P21695); 1-Acyl-sn-glycerol-3-phosphate acyltransferase epsilon (AGPAT5, Q9NUQ2); Phosphatidate cytidylyltransferase 2 (CDS2, O95674); CDP-diacylglycerol--glycerol-3-phosphate 3-phosphatidyltransferase, mitochondrial (PGS1, Q32NB8); Phosphatidylglycerophosphatase and protein-tyrosine phosphatase 1 (PTPMT1, Q8WUK0); Cardiolipin synthase (CRLS1, Q9UJA2); Glycerol-3-phosphate acyltransferase

Genes in the diagram:
GPAM

Metabolites:
Coenzyme A; Cytidine monophosphate; Cytidine triphosphate; Dihydroxyacetone phosphate; Glycerol 3-phosphate; Hydrogen Ion; NAD; NADH; PG(16:0/16:0); Phosphate; Pyrophosphate; Tridecanoyl-CoA; Water

References:
PMID 16678169, PMID 21173190, PMID 22409430, PMID 18238778, PMID 16460752, PMID 24549054, PMID 7772607, PMID 14702039, PMID 17974005